Nitrogen metabolism in an organism or community that the file does not name
Subsystem of 4359 (SBRG/Pseudomonas_putida_GEMs), a genome-scale metabolic model of an organism or community that the file does not name. It holds 13 reactions and 17 genes.
The model file names no subsystems; reactions are grouped by the subsystem or pathway that their identifiers have in BiGG, VMH, KEGG or MetaCyc, so a group may be only a fragment of its pathway.

reaction | equation | compartment | EC | gene rule | PMID
AGMDA: agmatine deaminase | Agmatine + H2O => N-Carbamoylputrescine + H+ + Ammonium | cytosol | 3.5.3.12 | 31800_02347 or 12633_00289 | -
CBPAH: N carbamoylputrescine amidohydrolase | N-Carbamoylputrescine + 2 H2O + 2 H+ => Bicarbonate + Ammonium + Putrescine | cytosol | 3.5.1.53 | PP_5340 | -
CYNL: Cyanate lyase | Cyanate + H+ + Bicarbonate => Carbamate + CO2 | cytosol | - | 12633_01687 | -
ALLTN: allantoinase | Allantoin + H2O => Allantoate + H+ | cytosol | 3.5.2.5 | PP_4286 | -
CBMKr: Carbamate kinase | ATP + CO2 + Ammonium <=> ADP + Carbamoyl phosphate + 2 H+ | cytosol | 2.7.2.2 | 12633_01021 | -
H2CO3D: carboxylic acid dissociation | CO2 + H2O <=> Carbonic acid | cytosol | 4.2.1.1 | PP_0100 | -
NODOx: nitric oxide dioxygenase | NADH + 2 Nitric oxide + 2 O2 => H+ + NAD+ + 2 Nitrate | cytosol | 1.14.12.17 | 12633_00867 or 12633_04262 | -
NITR: nitrate reductase NADH | H+ + NADH + Nitrate => H2O + NAD+ + Nitrite | cytosol | 1.7.1.1 | PP_1703 or 12633_04347 | -
UGLYCH: Ureidoglycolate hydrolase | H2O + 2 H+ + (-)-Ureidoglycolate => CO2 + Glyoxylate + 2 Ammonium | cytosol | 3.5.3.19 | PP_4288 | -
TYROXDApp: Tyramine:oxygen oxidoreductase(deaminating)(flavin-containing) (periplasm) | H2O + O2 + Tyramine => 4-Hydroxyphenylacetaldehyde + Hydrogen peroxide + Ammonium | compartment p | 1.4.3.21, 1.4.3.22, 1.4.3.4 | tynA [b1386] | -
FORA: Formamidase | Formamide + H2O => Formate + H+ + Ammonium | cytosol | 3.5.1.49 | 31800_02109 | -
GDH1: Glutamate dehydrogenase (NAD) | L-Glutamate + H2O + NAD+ => 2-Oxoglutarate + 2 H+ + NADH + Ammonia | cytosol | 1.4.1.2, 1.4.1.3, 1.4.1.4 | 12633_01586 | -
GLUS_nadph: Glutamate synthase (NADPH) | 2-Oxoglutarate + L-Glutamine + H+ + NADPH => 2 L-Glutamate + NADP+ | chloroplast | 1.4.1.13 | 12633_04367 or 12633_03638 | -